gmx (ericamanga/SoybeanSeedModel): genome-scale metabolic model of an organism or community that the file does not name
File wr1_c1-c2.mat in the GitHub repository ericamanga/SoybeanSeedModel.

The model has 2984 reactions, 2817 metabolites and 6118 genes. Metabolites by compartment: cytosol 2293, plastid 292, mitochondrion 138, peroxisome 74, vacuole 20.
The model file names no subsystems; reactions are grouped by the subsystem or pathway that their identifiers have in BiGG, VMH, KEGG or MetaCyc, so a group may be only a fragment of its pathway.

Subsystems (reactions, genes):
- Reactions with no subsystem: 2619, 6079
- Transport: 274, 193
- Exchange and demand reactions: 90, 0
- Biomass Equation: 1, 0